GCA_000165735.1 (dienerlab/2026_strain_course): protocatechuate degradation I (meta-cleavage pathway)
Organism: an organism or community that the file does not name
5 reactions and 5 genes.

1. oxaloacetate carboxy-lyase (pyruvate-forming), EC 1.1.1.38
   H+ + Oxaloacetate => CO2 + Pyruvate  (cytosol)
   Genes: GL538187_1_23 or GL538208_1_234 or GL538208_1_438 or GL538209_1_6

2. D-4-Hydroxy-2-oxoglutarate glyoxylate-lyase, EC 4.1.1.112
   (2R)-2-hydroxy-4-oxopentanedioate <=> Pyruvate + Glyoxalate  (cytosol)
   Genes: GL538187_1_23 or GL538208_1_438 or GL538209_1_6

3. 2-Hydroxyethylenedicarboxylate carboxy-lyase (pyruvate-forming), EC 4.1.1.112
   H+ + enol-Oxaloacetate => CO2 + Pyruvate  (cytosol)
   Genes: GL538187_1_23 or GL538208_1_438 or GL538209_1_6

4. methyloxaloacetate carboxy-lyase (2-oxobutanoate-forming), EC 4.1.1.112
   H+ + Methyloxaloacetate => CO2 + 2-Oxobutyrate  (cytosol)
   Genes: GL538187_1_23 or GL538208_1_438 or GL538209_1_6

5. 5-carboxymethyl-2-hydroxymuconic-semialdehyde:NAD+ oxidoreductase, EC 1.2.1.60
   H2O + NAD + 5-Carboxymethyl-2-hydroxymuconic semialdehyde <=> 2 H+ + NADH + 5-Carboxymethyl-2-hydroxymuconate  (cytosol)
   Genes: GL538212_1_34

Genes: GL538187_1_23, GL538208_1_234, GL538208_1_438, GL538209_1_6, GL538212_1_34